One subsystem of 1235798.0 (lanl/friendlyNets), a genome-scale metabolic model of Dorea sp. 5-2: 17 reactions and 20 genes.
The model file names no subsystems; reactions are grouped by the subsystem or pathway that their identifiers have in BiGG, VMH, KEGG or MetaCyc, so a group may be only a fragment of its pathway.

1. CDPglucose 4,6-hydro-lyase, EC 4.2.1.45
   CDP-glucose => CDP-4-dehydro-6-deoxy-D-glucose + H2O  (cytosol)
   Genes: EOS80261.1

2. N-Acetyl-D-glucosamine-6-phosphate amidohydrolase, EC 3.5.1.25
   N-Acetyl-D-glucosamine 6-phosphate + H2O <=> Acetate + D-Glucosamine phosphate  (cytosol)
   Genes: EOS78699.1

3. D-glucosamine-6-phosphate aminohydrolase (ketol isomerizing), EC 3.5.99.6
   H2O + D-Glucosamine phosphate => NH3 + D-fructose-6-phosphate  (cytosol)
   Genes: EOS74202.1

4. D-Glucosamine 1-phosphate 1,6-phosphomutase, EC 5.4.2.10
   D-Glucosamine1-phosphate <=> D-Glucosamine phosphate  (cytosol)
   Genes: EOS81418.1

5. N-Acetyl-D-glucosamine 6-phosphate 2-epimerase, EC 5.1.3.9
   N-Acetyl-D-glucosamine 6-phosphate <=> N-Acetylmannosamine 6-phosphate  (cytosol)
   Genes: EOS78705.1 or EOS79745.1

6. UDP-N-acetylmuramate:NADP+ oxidoreductase, EC 1.1.1.158, 1.3.1.98
   NADP + UDP-MurNAc <=> UDP-N-acetylglucosamine enolpyruvate + NADPH + H+  (cytosol)
   Genes: EOS74553.1

7. chitobiose N-acetylglucosaminohydrolase, EC 3.2.1.52
   Chitobiose + H2O => 2 N-Acetyl-D-glucosamine  (cytosol)
   Genes: EOS79255.1

8. Acetyl-CoA:D-glucosamine-1-phosphate N-acetyltransferase, EC 2.3.1.157
   D-Glucosamine1-phosphate + Acetyl-CoA => N-Acetyl-D-glucosamine1-phosphate + CoA + H+  (cytosol)
   Genes: EOS80092.1

9. UTP:N-acetyl-alpha-D-glucosamine-1-phosphate uridylyltransferase, EC 2.7.7.23
   UTP + N-Acetyl-D-glucosamine1-phosphate => PPi + UDP-N-acetylglucosamine  (cytosol)
   Genes: EOS80092.1

10. Phosphoenolpyruvate:UDP-N-acetyl-D-glucosamine 1-carboxyvinyl-transferase, EC 2.5.1.7
   UDP-N-acetylglucosamine + Phosphoenolpyruvate => Phosphate + UDP-N-acetylglucosamine enolpyruvate  (cytosol)
   Genes: EOS72492.1

11. UDP-N-acetyl-D-glucosamine:NAD+ 6-oxidoreductase, EC 1.1.1.136
   H2O + 2 NAD + UDP-N-acetylglucosamine <=> UDP-N-acetyl-D-glucosaminouronate + 2 NADH + 3 H+  (cytosol)
   Genes: EOS78812.1 or EOS80081.1

12. UDP-N-acetyl-D-glucosamine 4-epimerase, EC 5.1.3.2, 5.1.3.7
   UDP-N-acetylglucosamine => UDP-N-acetyl-D-galactosamine  (cytosol)

13. UDP-N-acetyl-D-glucosamine 2-epimerase, EC 5.1.3.14
   UDP-N-acetylglucosamine => UDP-N-acetyl-D-mannosamine  (cytosol)

14. N-Acetylneuraminate pyruvate-lyase (N-acetyl-D-mannosamine-forming), EC 2.7.1.59, 4.1.3.3, 4.2.1.66
   Neu5Ac <=> N-Acetyl-D-mannosamine + Pyruvate  (cytosol)
   Genes: EOS79656.1 or EOS78704.1 or EOS79736.1

15. phosphoenolpyruvate:N-acetyl-D-mannosamine C-(1-carboxyvinyl)transferase (phosphate-hydrolysing, 2-carboxy-2-oxoethyl-forming), EC 2.5.1.56, 4.1.3.19
   H2O + Phosphoenolpyruvate + N-Acetyl-D-mannosamine => Phosphate + Neu5Ac  (cytosol)
   Genes: EOS80767.1 or EOS78997.1

16. CTP:N-acetylneuraminate cytidylyltransferase, EC 2.7.7.43
   CTP + Neu5Ac => CMP-N-acetylneuraminate + PPi + H+  (cytosol)
   Genes: EOS79000.1 or EOS80769.1

17. ATP:N-acyl-D-mannosamine 6-phosphotransferase, EC 2.7.1.60
   ATP + N-Acetyl-D-mannosamine => N-Acetylmannosamine 6-phosphate + ADP + H+  (cytosol)
   Genes: EOS78701.1

Subsystem: Amino sugar and nucleotide sugar metabolism